4-hydroxyacetophenone degradation in an organism or community that the file does not name
Subsystem of SRR22360839_bin.5 (ParkinsonLab/Chicken_microbiome), a genome-scale metabolic model of an organism or community that the file does not name. It holds 4 reactions and 2 genes.

1. 4-Hydroxymuconic-semialdehyde:NAD+ oxidoreductase (rxn03551_c0), EC 1.2.1.61
   H2O + NAD + 4-Hydroxymuconic semialdehyde -> 2 H+ + NADH + Maleylacetate  (cytosol)
   Genes: k141_16491_4654_3221
   KEGG R05236; MetaNetX MNXR109412

2. 3-oxoadipate:NAD+ oxidoreductase (rxn02141_c0), EC 1.3.1.32
   H+ + NADH + Maleylacetate -> NAD + 3-Oxoadipate  (cytosol)
   Genes: k141_16491_4645_3191
   KEGG R02988; MetaNetX MNXR107871

3. 3-oxoadipate:NADP+ oxidoreductase (rxn02142_c0), EC 1.3.1.32
   H+ + NADPH + Maleylacetate -> NADP + 3-Oxoadipate  (cytosol)
   Genes: k141_16491_4645_3191
   KEGG R02989; MetaNetX MNXR107872

4. maleylacetate reductase (rxn16086_c0), EC 1.3.1.32
   H+ + NADH + 5-Methylmaleylacetate -> NAD + 2-Methyl-3-oxoadipate  (cytosol)
   Genes: k141_16491_4645_3191

Genes: k141_16491_4645_3191, k141_16491_4654_3221